AGORA2 Klebsiella pneumoniae KCTC 2242: Squalene and cholesterol synthesis
Organism: Klebsiella pneumoniae KCTC 2242
4 reactions and 8 genes.
Reactions are grouped by the subsystem they have in other AGORA2 strains.

1. Diphosphomevalonate Decarboxylase, Cytosol (DPMVDc)
   (R)-5-Diphosphomevalonate + ATP → ADP + CO2 + Isopentenyl diphosphate + phosphate  (cytoplasm)
   Genes: WP_004178235.1

2. Isopentenyl-Diphosphate D-Isomerase (IPDDI), EC 5.3.3.2
   Isopentenyl diphosphate ⇌ Dimethylallyl diphosphate  (cytoplasm)
   Genes: KPN2242_RS20625 or WP_002916298.1

3. (2E,6E)-farnesyl-diphosphate diphosphate-lyase(alpha-farnesene-forming) (FDPDPL)
   Farnesyl diphosphate ⇌ alpha-Farnesene + Diphosphate  (cytoplasm)
   Genes: KPN2242_RS17420 or WP_002913342.1

4. Mevalonate Kinase (ATP) Cytosol (MEVK1c)
   ATP + (R)-mevalonate → (R)-5-phosphonatomevalonate(3-) + ADP + H+  (cytoplasm)
   Genes: WP_004151053.1 or WP_002890286.1 or KPN2242_RS05665